Cardiolipin Biosynthesis CL(18:4(6Z,9Z,12Z,15Z)/20:4(5Z,8Z,11Z,14Z)/22:5(4Z,7Z,10Z,13Z,16Z)/14:0) (PW341425)

Organism: Mus musculus
Category: Metabolic
Propagated by homology from PW251872

Description:
Cardiolipin (CL) is an important component of the inner mitochondrial membrane where it constitutes about 20% of the total lipid composition. It is essential for the optimal function of numerous enzymes that are involved in mitochondrial energy metabolism (Wikipedia). Cardiolipin biosynthesis occurs mainly in the mitochondria, but there also exists an alternative synthesis route for CDP-diacylglycerol that takes place in the endoplasmic reticulum. This second route may supplement this pathway. All membrane-localized enzymes are coloured dark green in the image. First, dihydroxyacetone phosphate (or glycerone phosphate) from glycolysis is used by the cytosolic enzyme glycerol-3-phosphate dehydrogenase [NAD(+)] to synthesize sn-glycerol 3-phosphate. Second, the mitochondrial outer membrane enzyme glycerol-3-phosphate acyltransferase esterifies an acyl-group to the sn-1 position of sn-glycerol 3-phosphate to form 1-acyl-sn-glycerol 3-phosphate (lysophosphatidic acid or LPA). Third, the enzyme 1-acyl-sn-glycerol-3-phosphate acyltransferase converts LPA into phosphatidic acid (PA or 1,2-diacyl-sn-glycerol 3-phosphate) by esterifying an acyl-group to the sn-2 position of the glycerol backbone. PA is then transferred to the inner mitochondrial membrane to continue cardiolipin synthesis. Fourth, magnesium-dependent phosphatidate cytidylyltransferase catalyzes the conversion of PA into CDP-diacylglycerol. Fifth, CDP-diacylglycerol--glycerol-3-phosphate 3-phosphatidyltransferase synthesizes phosphatidylglycerophosphate (PGP). Sixth, phosphatidylglycerophosphatase and protein-tyrosine phosphatase dephosphorylates PGP to form phosphatidylglycerol (PG). Last, cardiolipin synthase catalyzes the synthesis of cardiolipin by transferring a phosphatidyl group from a second CDP-diacylglycerol to PG. It requires a divalent metal cation cofactor.

Reactions among these elements:
1. Dihydroxyacetone phosphate + NADH => Glycerol 3-phosphate + NAD; enzyme: Glycerol-3-phosphate dehydrogenase [NAD(+)], cytoplasmic (Gpd1)
2. Stearidonoyl-CoA + Glycerol 3-phosphate => Coenzyme A + LysoPA(18:4(6Z,9Z,12Z,15Z)/0:0); enzyme: Glycerol-3-phosphate acyltransferase (Gpam)
3. LysoPA(18:4(6Z,9Z,12Z,15Z)/0:0) + Arachidonyl-CoA => Coenzyme A + PA(18:4(6Z,9Z,12Z,15Z)/20:4(5Z,8Z,11Z,14Z)); enzyme: 1-Acyl-sn-glycerol-3-phosphate acyltransferase epsilon

Proteins:
Glycerol-3-phosphate dehydrogenase [NAD(+)], cytoplasmic (Gpd1, P13707); Glycerol-3-phosphate dehydrogenase [NAD(+)], cytoplasmic (Gpd1, Q5DTS5); 1-Acyl-sn-glycerol-3-phosphate acyltransferase epsilon (Agpat5, Q9D1E8); 1-acyl-sn-glycerol-3-phosphate acyltransferase epsilon (Agpat5, Q8CGN6); Phosphatidate cytidylyltransferase 2 (Cds2, Q99L43); Phosphatidate cytidylyltransferase 2 (Cds2, Q6NSU1); CDP-diacylglycerol--glycerol-3-phosphate 3-phosphatidyltransferase, mitochondrial (Pgs1, Q8BHF7); CDP-diacylglycerol--glycerol-3-phosphate 3-phosphatidyltransferase, mitochondrial (Pgs1, Q8R4R7); Phosphatidylglycerophosphatase and protein-tyrosine phosphatase 1 (Ptpmt1, Q66GT5); Phosphatidylglycerophosphatase and protein-tyrosine phosphatase 1 (Ptpmt1, Q9D622); Glycerol-3-phosphate acyltransferase; Cardiolipin synthase

Genes in the diagram:
Gpam, Crls1

Metabolites:
Arachidonyl-CoA; Coenzyme A; Cytidine monophosphate; Cytidine triphosphate; Dihydroxyacetone phosphate; Glycerol 3-phosphate; Hydrogen Ion; LysoPA(18:4(6Z,9Z,12Z,15Z)/0:0); NAD; NADH; PA(18:4(6Z,9Z,12Z,15Z)/20:4(5Z,8Z,11Z,14Z)); PG(16:0/16:0); Phosphate; Pyrophosphate; Stearidonoyl-CoA; Water